Glycerolipid metabolism in Streptococcus intermedius B196
Subsystem of KBase model GCF_000463355.1, a genome-scale metabolic model of Streptococcus intermedius B196. It holds 3 reactions and 6 genes.
The model file names no subsystems; reactions are grouped by the subsystem or pathway that their identifiers have in BiGG, VMH, KEGG or MetaCyc, so a group may be only a fragment of its pathway.

1. glycerol:NAD+ 2-oxidoreductase (rxn00762_c0), EC 1.1.1.6
   NAD + Glycerol <=> NADH + H+ + Glycerone  (cytosol)
   Genes: SIR_RS15240

2. ATP:glycerol 3-phosphotransferase (rxn00615_c0), EC 2.7.1.30
   ATP + Glycerol <=> ADP + H+ + Glycerol-3-phosphate  (cytosol)
   Genes: SIR_RS10530

3. Glycerol:NAD+ oxidoreductase (rxn00763_c0), EC 1.1.1.-, 1.1.1.1, 1.1.1.21
   NAD + Glycerol <=> NADH + H+ + D-Glyceraldehyde  (cytosol)
   Genes: SIR_RS16980 and SIR_RS18960 and SIR_RS10170 and SIR_RS10435